AGORA2 Enterococcus faecalis B4148: Glycine, serine, alanine, and threonine metabolism
Organism: Enterococcus faecalis B4148
10 reactions and 8 genes.

1. aspartate kinase, irreversible (ASPKi)
   L-aspartate + ATP -> 4-Phospho-L-aspartate + ADP  (cytosol)
   Genes: 1157401.3.357.peg

2. aspartate-semialdehyde dehydrogenase (ASAD), EC 1.2.1.11
   L-Aspartate 4-semialdehyde + NADP+ + phosphate <-> 4-Phospho-L-aspartate + H+ + NADPH  (cytosol)
   Genes: 1157401.3.1203_2.peg

3. glycine cleavage complex (GCCb), EC 2.1.2.10
   S-Aminomethyldihydrolipoylprotein + 5,6,7,8-Tetrahydrofolate -> Dihydrolipolprotein + 5,10-Methylenetetrahydrofolate + Ammonium  (cytosol)
   Genes: SQ9_RS14950 and unknown gene

4. glycine-cleavage complex (GCCc), EC 1.8.1.4
   Dihydrolipolprotein + NAD+ -> H+ + Lipoylprotein + NADH  (cytosol)
   Genes: (SQ9_RS14950 and unknown genes and SQ9_RS14950)

5. Glycine Hydroxymethyltransferase, Reversible (GHMT2r), EC 2.1.2.1
   L-serine + 5,6,7,8-Tetrahydrofolate <-> Glycine + H2O + 5,10-Methylenetetrahydrofolate  (cytosol)
   Genes: 1157401.3.2413.peg

6. homoserine dehydrogenase (NADH) (HSDx), EC 1.1.1.3
   L-homoserine + NAD+ <-> L-Aspartate 4-semialdehyde + H+ + NADH  (cytosol)
   Genes: 1157401.3.2324.peg

7. homoserine dehydrogenase (NADPH) (HSDy), EC 1.1.1.3
   L-homoserine + NADP+ <-> L-Aspartate 4-semialdehyde + H+ + NADPH  (cytosol)
   Genes: 1157401.3.2324.peg

8. homoserine kinase (HSK), EC 2.7.1.39
   ATP + L-homoserine -> ADP + H+ + O-phosphonato-L-homoserine(2-)  (cytosol)
   Genes: 1157401.3.2322_6.peg

9. Threonine Synthase (THRS), EC 4.2.3.1
   H2O + O-phosphonato-L-homoserine(2-) -> phosphate + L-threonine  (cytosol)
   Genes: 1157401.3.2323.peg

10. serine-pyruvate aminotransferase (SPTc), EC 2.6.1.51
   Pyruvate + L-serine <-> L-alanine + 3-hydroxypyruvate  (cytosol)
   Genes: SQ9_RS17715 and SQ9_RS17715